# Metabolic pathways - Priestia megaterium DSM 319 (part 6 of 8)
KEGG pathway bmd01100
Organism: Priestia megaterium DSM 319 (Prokaryotes > Bacteria > Bacilli > Priestia)
Derived from the reference map by orthology, which does not show that the pathway is active here.

Further reactions:
Propanoyl-CoA <=> Enzyme N6-(S-propyldihydrolipoyl)lysine. Propanoyl-CoA + Enzyme N6-(dihydrolipoyl)lysine <=> CoA + Enzyme N6-(S-propyldihydrolipoyl)lysine (R10998, EC 2.3.1.168). Catalysed by 2-oxoisovalerate dehydrogenase E2 component (dihydrolipoyl transacylase): bkdB.
Fumarate <=> L-Aspartate. L-Aspartate <=> Fumarate + Ammonia (R00490, EC 4.3.1.1). Catalysed by aspartate ammonia-lyase: aspA (BMD_1778), ansB (BMD_3099).
L-Glutamate <=> L-Glutamine. L-Glutamine + H2O <=> L-Glutamate + Ammonia (R00256, EC 3.5.1.2, 6.3.5.5). Catalysed by glutaminase: glsA (BMD_0804); carbamoyl-phosphate synthase large subunit: carB, pyrAB; carbamoyl-phosphate synthase small subunit: carA, pyrAA; phosphoribosylformylglycinamidine synthase subunit PurQ / glutaminase: purQ.
2-Oxoglutaramate <=> 2-Oxoglutarate. 2-Oxoglutaramate + H2O <=> 2-Oxoglutarate + Ammonia (R00269, EC 3.5.1.3). Catalysed by omega-amidase: mtnU (BMD_1232), BMD_1722.
L-Glutamate <=> D-Glutamate (R00260, EC 5.1.1.3). Catalysed by glutamate racemase: racE (BMD_4692).
2-Oxoglutarate <=> L-Glutamate. 2 L-Glutamate + NADP+ <=> L-Glutamine + 2-Oxoglutarate + NADPH + H+ (R00114, EC 1.4.1.13). Catalysed by glutamate synthase (NADPH) large chain: gltA; glutamate synthase (NADPH) small chain: gltB.
L-Glutamate <=> (S)-1-Pyrroline-5-carboxylate. (S)-1-Pyrroline-5-carboxylate + NAD+ + 2 H2O <=> L-Glutamate + NADH + H+ (R00707, EC 1.2.1.88). Catalysed by 1-pyrroline-5-carboxylate dehydrogenase: rocA, putC.
2-Oxoglutarate <=> L-Glutamate. L-Glutamate + NAD+ + H2O <=> 2-Oxoglutarate + Ammonia + NADH + H+ (R00243, EC 1.4.1.2). Catalysed by glutamate dehydrogenase: rocG (BMD_2413), gudB (BMD_4340).
(4R)-4-Hydroxy-2-oxoglutarate <=> L-erythro-4-Hydroxyglutamate. L-erythro-4-Hydroxyglutamate + 2-Oxoglutarate <=> (4R)-4-Hydroxy-2-oxoglutarate + L-Glutamate (R05052, EC 2.6.1.1). Catalysed by aspartate aminotransferase: aspB.
L-erythro-4-Hydroxyglutamate <=> L-1-Pyrroline-3-hydroxy-5-carboxylate. L-1-Pyrroline-3-hydroxy-5-carboxylate + NAD+ + 2 H2O <=> L-erythro-4-Hydroxyglutamate + NADH + H+ (R04444, EC 1.2.1.88). Catalysed by 1-pyrroline-5-carboxylate dehydrogenase: rocA, putC.
L-erythro-4-Hydroxyglutamate <=> L-1-Pyrroline-3-hydroxy-5-carboxylate. L-1-Pyrroline-3-hydroxy-5-carboxylate + NADP+ + 2 H2O <=> L-erythro-4-Hydroxyglutamate + NADPH + H+ (R04445, EC 1.2.1.88). Catalysed by 1-pyrroline-5-carboxylate dehydrogenase: rocA, putC.
L-erythro-4-Hydroxyglutamate <=> L-4-Hydroxyglutamate semialdehyde. L-erythro-4-Hydroxyglutamate + NADH + H+ <=> L-4-Hydroxyglutamate semialdehyde + NAD+ + H2O (R05051, EC 1.2.1.88). Catalysed by 1-pyrroline-5-carboxylate dehydrogenase: rocA, putC.
(4R)-4-Hydroxy-2-oxoglutarate <=> L-erythro-4-Hydroxyglutamate. D-Aspartate + (4R)-4-Hydroxy-2-oxoglutarate <=> Oxaloacetate + L-erythro-4-Hydroxyglutamate (R05053, EC 2.6.1.21). Catalysed by D-alanine transaminase: dat (BMD_4023).
Glyoxylate <=> Glycolate. Glycolate + Acceptor <=> Glyoxylate + Reduced acceptor (R00476, EC 1.1.99.14). Catalysed by glycolate dehydrogenase FAD-linked subunit: glcD, BMD_2891; glycolate dehydrogenase FAD-binding subunit: BMD_2893; glycolate dehydrogenase iron-sulfur subunit: BMD_2634, BMD_2892.
Pyridoxine <=> Pyridoxine phosphate. ATP + Pyridoxine <=> ADP + Pyridoxine phosphate (R01909, EC 2.7.1.35). Catalysed by pyridoxine kinase: thiD (BMD_5201).
Glycine <=> L-2-Amino-3-oxobutanoic acid. Acetyl-CoA + Glycine <=> CoA + L-2-Amino-3-oxobutanoic acid (R00371, EC 2.3.1.29). Catalysed by glycine C-acetyltransferase: BMD_1540.
Acetate <=> Acetyl adenylate. ATP + Acetate <=> Diphosphate + Acetyl adenylate (R00316, EC 6.2.1.1). Catalysed by acetyl-CoA synthetase: BMD_2437, acsA.
Acetyl adenylate <=> Acetyl-CoA. Acetyl adenylate + CoA <=> AMP + Acetyl-CoA (R00236, EC 6.2.1.1). Catalysed by acetyl-CoA synthetase: BMD_2437, acsA.
Acetaldehyde <=> Acetate. Acetaldehyde + NAD+ + H2O <=> Acetate + NADH + H+ (R00710, EC 1.2.1.3). Catalysed by aldehyde dehydrogenase (NAD+): BMD_1546, BMD_2096, BMD_3376.
Acetaldehyde <=> Phosphonoacetaldehyde. Phosphonoacetaldehyde + H2O <=> Acetaldehyde + Orthophosphate (R00747, EC 3.11.1.1). Catalysed by phosphonoacetaldehyde hydrolase: phnX (BMD_3231).
alpha-D-Ribose 1,2-cyclic phosphate 5-phosphate <=> D-Ribose 1,5-bisphosphate. alpha-D-Ribose 1,2-cyclic phosphate 5-phosphate + H2O <=> D-Ribose 1,5-bisphosphate (R10205, EC 3.1.4.55). Catalysed by phosphoribosyl 1,2-cyclic phosphate phosphodiesterase: BMD_2377.
Pyruvate <=> Acetyl phosphate. Pyruvate + Orthophosphate + Oxygen <=> Acetyl phosphate + Hydrogen peroxide + CO2 (R00207, EC 1.2.3.3). Catalysed by pyruvate oxidase: BMD_1131, BMD_2697.
Acetyl phosphate <=> Acetate. Acetyl phosphate + H2O <=> Acetate + Orthophosphate (R00317, EC 3.6.1.7). Catalysed by acylphosphatase: BMD_2167.
Pyruvate <=> (S)-Lactate. (S)-Lactate + NAD+ <=> Pyruvate + NADH + H+ (R00703, EC 1.1.1.27). Catalysed by L-lactate dehydrogenase: ldh (BMD_0524).
Pyruvate <=> L-Cysteine. L-Cysteine + H2O <=> Hydrogen sulfide + Pyruvate + Ammonia (R00782, EC 4.4.1.1, 4.4.1.13). Catalysed by cysteine-S-conjugate beta-lyase: metC; cysteine-S-conjugate beta-lyase: patB; cystathionine gamma-lyase / homocysteine desulfhydrase: mccB.
L-Cystine <=> Thiocysteine. L-Cystine + H2O <=> Pyruvate + Ammonia + Thiocysteine (R02408, EC 4.4.1.1, 4.4.1.13). Catalysed by cysteine-S-conjugate beta-lyase: metC; cysteine-S-conjugate beta-lyase: patB; cystathionine gamma-lyase / homocysteine desulfhydrase: mccB.
L-Cysteate <=> 3-Sulfopyruvate. L-Cysteate + 2-Oxoglutarate <=> 3-Sulfopyruvate + L-Glutamate (R02433, EC 2.6.1.1). Catalysed by aspartate aminotransferase: aspB.
Pyruvate <=> D-Alanine. D-Alanine + 2-Oxoglutarate <=> Pyruvate + D-Glutamate (R01148, EC 2.6.1.21). Catalysed by D-alanine transaminase: dat.
D-Alanine <=> D-Alanyl-D-alanine. ATP + 2 D-Alanine <=> ADP + Orthophosphate + D-Alanyl-D-alanine (R01150, EC 6.3.2.4). Catalysed by D-alanine-D-alanine ligase: ddl (BMD_0213).
Pyruvate <=> D-Alanine. D-Amino acid + Pyruvate <=> 2-Oxo acid + D-Alanine (R01344, EC 2.6.1.21). Catalysed by D-alanine transaminase: dat.
Pyruvate <=> Mercaptopyruvate. Mercaptopyruvate + Thioredoxin <=> Hydrogen sulfide + Pyruvate + Thioredoxin disulfide (R03105, EC 2.8.1.2). Catalysed by thiosulfate/3-mercaptopyruvate sulfurtransferase: BMD_1928.
D-Cysteine <=> Pyruvate. D-Cysteine + H2O <=> Hydrogen sulfide + Ammonia + Pyruvate (R01874, EC 4.4.1.15). Catalysed by D-cysteine desulfhydrase: BMD_3902.
3-Sulfinylpyruvate <=> 3-Sulfino-L-alanine. 3-Sulfino-L-alanine + 2-Oxoglutarate <=> 3-Sulfinylpyruvate + L-Glutamate (R02619, EC 2.6.1.1). Catalysed by aspartate aminotransferase: aspB.
L-Cysteine + [Enzyme]-cysteine <=> [Enzyme]-S-sulfanylcysteine. [Enzyme]-cysteine + L-Cysteine <=> [Enzyme]-S-sulfanylcysteine + L-Alanine (R07460, EC 2.8.1.7). Catalysed by cysteine desulfurase: BMD_2770, iscS (BMD_4605), nifS (BMD_4639), iscS (BMD_4790).
3-Sulfino-L-alanine <=> Hypotaurine. 3-Sulfino-L-alanine <=> Hypotaurine + CO2 (R02466, EC 4.1.1.15). Catalysed by glutamate decarboxylase: BMD_2444.
Taurine <=> L-Cysteate. L-Cysteate <=> Taurine + CO2 (R01682, EC 4.1.1.15). Catalysed by glutamate decarboxylase: BMD_2444.
Taurine <=> Sulfoacetaldehyde. Taurine + Pyruvate <=> Sulfoacetaldehyde + L-Alanine (R05652, EC 2.6.1.77). Catalysed by taurine-pyruvate aminotransferase: BMD_4403.
Mercaptopyruvate <=> L-Cysteine. L-Cysteine + 2-Oxoglutarate <=> Mercaptopyruvate + Glutamate (R00896, EC 2.6.1.1). Catalysed by aspartate aminotransferase: aspB.
Phosphoenolpyruvate <=> Pyruvate. Nucleoside triphosphate + Pyruvate <=> NDP + Phosphoenolpyruvate (R02320, EC 2.7.1.40). Catalysed by pyruvate kinase: pyk.
Oxaloacetate <=> L-Aspartate. L-Aspartate + H2O + Oxygen <=> Oxaloacetate + Ammonia + Hydrogen peroxide (R00357, EC 1.4.3.16). Catalysed by L-aspartate oxidase: nadB.
L-Threonine O-3-phosphate <=> D-1-Aminopropan-2-ol O-phosphate. L-Threonine O-3-phosphate <=> D-1-Aminopropan-2-ol O-phosphate + CO2 (R06530, EC 4.1.1.81). Catalysed by threonine-phosphate decarboxylase: cobD (BMD_1952).
Glyoxylate <=> Glycolate. Glycolate + NAD+ <=> Glyoxylate + NADH + H+ (R00717, EC 1.1.1.26). Catalysed by glyoxylate reductase: BMD_3518, gyaR.
2-Oxoglutarate <=> Succinyl-CoA. 2-Oxoglutarate + CoA + NAD+ <=> Succinyl-CoA + CO2 + NADH + H+ (R08549, EC 1.2.1.105). Catalysed by 2-oxoglutarate dehydrogenase E1 component: odhA; dihydrolipoyl dehydrogenase: pdhD, acoL, lpdV; 2-oxoglutarate dehydrogenase E2 component (dihydrolipoamide succinyltransferase): odhB.
D-Glutamate <=> D-Glutamine. D-Glutamine + H2O <=> D-Glutamate + Ammonia (R01579, EC 3.5.1.2). Catalysed by glutaminase: glsA; phosphoribosylformylglycinamidine synthase subunit PurQ / glutaminase: purQ.
trans,trans-Farnesyl diphosphate <=> Squalene. 2 trans,trans-Farnesyl diphosphate + NADPH + H+ <=> Squalene + 2 Diphosphate + NADP+ (R06223, EC 2.5.1.21). Catalysed by farnesyl-diphosphate farnesyltransferase: BMD_3864.
5'-Methylthioadenosine <=> 5'-S-Methyl-5'-thioinosine. 5'-Methylthioadenosine + H2O <=> 5'-S-Methyl-5'-thioinosine + Ammonia (R09660, EC 3.5.4.31). Catalysed by 5-methylthioadenosine/S-adenosylhomocysteine deaminase: BMD_0948.
2-Hydroxy-6-oxoocta-2,4,7-trienoate <=> 3-Vinylcatechol. 3-Vinylcatechol + Oxygen <=> 2-Hydroxy-6-oxoocta-2,4,7-trienoate (R05404, EC 1.13.11.2). Catalysed by catechol 2,3-dioxygenase: BMD_3962.
2-Methylpropanoyl-CoA <=> 2-Methylprop-2-enoyl-CoA. 2-Methylpropanoyl-CoA + Acceptor <=> 2-Methylprop-2-enoyl-CoA + Reduced acceptor (R02661, EC 1.3.8.1, 1.3.8.7). Catalysed by butyryl-CoA dehydrogenase: acdA; acyl-CoA dehydrogenase: BMD_2315.
(S)-Methylmalonate semialdehyde <=> Propanoyl-CoA. (S)-Methylmalonate semialdehyde + CoA + NAD+ <=> Propanoyl-CoA + CO2 + NADH + H+ (R00935, EC 1.2.1.27). Catalysed by malonate-semialdehyde dehydrogenase (acetylating) / methylmalonate-semialdehyde dehydrogenase: mmsA.
(S)-Methylmalonate semialdehyde <=> Methylmalonate. (S)-Methylmalonate semialdehyde + NAD+ + H2O <=> Methylmalonate + NADH + H+ (R03869, EC 1.2.1.3). Catalysed by aldehyde dehydrogenase (NAD+): BMD_1546, BMD_2096, BMD_3376.
(S)-Methylmalonate semialdehyde <=> L-3-Aminoisobutanoate. L-3-Aminoisobutanoate + 2-Oxoglutarate <=> (S)-Methylmalonate semialdehyde + L-Glutamate (R04188, EC 2.6.1.22). Catalysed by 4-aminobutyrate aminotransferase / (S)-3-amino-2-methylpropionate transaminase / 5-aminovalerate transaminase: gabT.
2-Methylpropanoyl-CoA <=> [Dihydrolipoyllysine-residue (2-methylpropanoyl)transferase] S-(2-methylpropanoyl)dihydrolipoyllysine. 2-Methylpropanoyl-CoA + Enzyme N6-(dihydrolipoyl)lysine <=> CoA + [Dihydrolipoyllysine-residue (2-methylpropanoyl)transferase] S-(2-methylpropanoyl)dihydrolipoyllysine (R02662, EC 2.3.1.168). Catalysed by 2-oxoisovalerate dehydrogenase E2 component (dihydrolipoyl transacylase): bkdB.
D-Phenylalanine <=> Phenylpyruvate. D-Phenylalanine + 2-Oxoglutarate <=> Phenylpyruvate + D-Glutamate (R01582, EC 2.6.1.21). Catalysed by D-alanine transaminase: dat.
2-Phenylacetamide <=> Phenylacetic acid. 2-Phenylacetamide + H2O <=> Phenylacetic acid + Ammonia (R02540, EC 3.5.1.4). Catalysed by amidase: gatA (BMD_1044).
Phenylacetic acid <=> Phenylacetaldehyde. Phenylacetaldehyde + NAD+ + H2O <=> Phenylacetic acid + NADH + H+ (R02536, EC 1.2.1.39). Catalysed by phenylacetaldehyde dehydrogenase: BMD_1994.
L-Tyrosine + 3,4-Dihydroxy-L-phenylalanine <=> Dopaquinone. 3,4-Dihydroxy-L-phenylalanine + L-Tyrosine + Oxygen <=> Dopaquinone + 3,4-Dihydroxy-L-phenylalanine + H2O (R02078, EC 1.14.18.1). Catalysed by tyrosinase: BMD_3389.
4-Hydroxyphenylacetaldehyde <=> 4-Hydroxyphenylacetate. 4-Hydroxyphenylacetaldehyde + NAD+ + H2O <=> 4-Hydroxyphenylacetate + NADH + H+ (R02695, EC 1.2.1.39). Catalysed by phenylacetaldehyde dehydrogenase: BMD_1994.
4-Hydroxyphenylacetate <=> 3,4-Dihydroxyphenylacetate. 4-Hydroxyphenylacetate + Oxygen + NADH + H+ <=> 3,4-Dihydroxyphenylacetate + NAD+ + H2O (R02698, EC 1.14.14.9). Catalysed by 4-hydroxyphenylacetate 3-monooxygenase: hpaB (BMD_2382); anthranilate 3-monooxygenase (FAD) / 4-hydroxyphenylacetate 3-monooxygenase: hpaB (BMD_3581); FAD reductase [NAD(P)H]: BMD_3579.
Itaconate <=> Itaconyl-CoA. ATP + Itaconate + CoA <=> ADP + Orthophosphate + Itaconyl-CoA (R02404, EC 6.2.1.5). Catalysed by succinyl-CoA synthetase alpha subunit: sucD; succinyl-CoA synthetase beta subunit: sucC.
Glycerone phosphate <=> Methylglyoxal. Glycerone phosphate <=> Methylglyoxal + Orthophosphate (R01016, EC 4.2.3.3). Catalysed by methylglyoxal synthase: mgsA (BMD_1366).
Glycerone phosphate <=> 2-Deoxy-5-keto-D-gluconic acid 6-phosphate. 2-Deoxy-5-keto-D-gluconic acid 6-phosphate <=> 3-Oxopropanoate + Glycerone phosphate (R05378, EC 4.1.2.29). Catalysed by 6-phospho-5-dehydro-2-deoxy-D-gluconate aldolase: fba, fba (BMD_3468).
2-Deoxy-5-keto-D-gluconic acid 6-phosphate <=> 2-Deoxy-5-keto-D-gluconic acid. 2-Deoxy-5-keto-D-gluconic acid + ATP <=> 2-Deoxy-5-keto-D-gluconic acid 6-phosphate + ADP (R05661, EC 2.7.1.92). Catalysed by 5-dehydro-2-deoxygluconokinase: iolC (BMD_0492), iolC (BMD_3464).
GTP <=> Guanosine 3'-diphosphate 5'-triphosphate. ATP + GTP <=> AMP + Guanosine 3'-diphosphate 5'-triphosphate (R00429, EC 2.7.6.5). Catalysed by GTP diphosphokinase / guanosine-3',5'-bis(diphosphate) 3'-diphosphatase: relA (BMD_4617); GTP pyrophosphokinase: BMD_0729.
Guanosine 3'-diphosphate 5'-triphosphate <=> Guanosine 3',5'-bis(diphosphate). Guanosine 3'-diphosphate 5'-triphosphate + H2O <=> Guanosine 3',5'-bis(diphosphate) + Orthophosphate (R03409, EC 3.6.1.11, 3.6.1.40). Catalysed by exopolyphosphatase / guanosine-5'-triphosphate,3'-diphosphate pyrophosphatase: ppx (BMD_1299).
Guanosine 3',5'-bis(diphosphate) <=> GDP. Guanosine 3',5'-bis(diphosphate) + H2O <=> GDP + Diphosphate (R00336, EC 3.1.7.2). Catalysed by GTP diphosphokinase / guanosine-3',5'-bis(diphosphate) 3'-diphosphatase: relA; guanosine-3',5'-bis(diphosphate) 3'-pyrophosphohydrolase: BMD_2402.
GDP <=> GTP. GTP + Pyruvate <=> GDP + Phosphoenolpyruvate (R00430, EC 2.7.1.40). Catalysed by pyruvate kinase: pyk.
3',5'-Cyclic GMP <=> GMP. 3',5'-Cyclic GMP + H2O <=> GMP (R01234, EC 3.1.4.17). Catalysed by 3',5'-cyclic-nucleotide phosphodiesterase: BMD_2969, BMD_3746.
Guanine <=> GMP. GMP + Diphosphate <=> Guanine + 5-Phospho-alpha-D-ribose 1-diphosphate (R01229, EC 2.4.2.22, 2.4.2.8). Catalysed by hypoxanthine phosphoribosyltransferase: hpt (BMD_0088); xanthine phosphoribosyltransferase: xpt (BMD_1432).
Xanthine <=> Xanthosine 5'-phosphate. Xanthosine 5'-phosphate + Diphosphate <=> Xanthine + 5-Phospho-alpha-D-ribose 1-diphosphate (R02142, EC 2.4.2.22, 2.4.2.8). Catalysed by hypoxanthine phosphoribosyltransferase: hpt; xanthine phosphoribosyltransferase: xpt.
Xanthosine 5'-phosphate <=> Xanthosine. Xanthosine 5'-phosphate + H2O <=> Xanthosine + Orthophosphate (R02719, EC 3.1.3.5). Catalysed by 5'-nucleotidase: BMD_3979; 2',3'-cyclic-nucleotide 2'-phosphodiesterase / 3'-nucleotidase / 5'-nucleotidase: yfkN.
Xanthosine <=> Xanthine. Xanthosine + Orthophosphate <=> Xanthine + alpha-D-Ribose 1-phosphate (R02297, EC 2.4.2.1). Catalysed by purine-nucleoside phosphorylase: pupG; purine-nucleoside phosphorylase: deoD.
dGTP <=> dGMP. dGTP + H2O <=> dGMP + Diphosphate (R01855, EC 3.6.1.-). Catalysed by XTP/dITP diphosphohydrolase: rdgB (BMD_4689).
Deoxyguanosine <=> dGMP. ATP + Deoxyguanosine <=> ADP + dGMP (R01967, EC 2.7.1.113). Catalysed by deoxyguanosine kinase: dgk (BMD_0020).
Deoxyguanosine <=> dGMP. dGMP + H2O <=> Deoxyguanosine + Orthophosphate (R01968, EC 3.1.3.5). Catalysed by 5'-nucleotidase: BMD_3979; 2',3'-cyclic-nucleotide 2'-phosphodiesterase / 3'-nucleotidase / 5'-nucleotidase: yfkN.
Deoxyguanosine <=> Guanine. Deoxyguanosine + Orthophosphate <=> Guanine + 2-Deoxy-D-ribose 1-phosphate (R01969, EC 2.4.2.1). Catalysed by purine-nucleoside phosphorylase: pupG; purine-nucleoside phosphorylase: deoD.
Dihydrofolate <=> Folate. Dihydrofolate + NAD+ <=> Folate + NADH + H+ (R02235, EC 1.5.1.3). Catalysed by dihydrofolate reductase: dfrA.
Folate <=> Tetrahydrofolate. Tetrahydrofolate + 2 NAD+ <=> Folate + 2 NADH + 2 H+ (R00937, EC 1.5.1.3). Catalysed by dihydrofolate reductase: dfrA.
Tetrahydrofolate <=> 10-Formyltetrahydrofolate. 10-Formyltetrahydrofolate + H2O <=> Formate + Tetrahydrofolate (R00944, EC 3.5.1.10). Catalysed by formyltetrahydrofolate deformylase: purU (BMD_4046).
Folinic acid <=> 5,10-Methenyltetrahydrofolate. ATP + Folinic acid + H+ <=> ADP + Orthophosphate + 5,10-Methenyltetrahydrofolate (R02301, EC 6.3.3.2). Catalysed by 5-formyltetrahydrofolate cyclo-ligase: BMD_4492.
Tetrahydrofolate <=> 10-Formyltetrahydrofolate. L-Methionyl-tRNA + 10-Formyltetrahydrofolate <=> Tetrahydrofolate + N-Formylmethionyl-tRNA (R03940, EC 2.1.2.9). Catalysed by methionyl-tRNA formyltransferase: fmt (BMD_4226).
Tetrahydrofolate <=> 5,10-Methenyltetrahydrofolate. 5'-Phosphoribosylglycinamide + 5,10-Methenyltetrahydrofolate + H2O <=> 5'-Phosphoribosyl-N-formylglycinamide + Tetrahydrofolate (R04326, EC 2.1.2.2). Catalysed by phosphoribosylglycinamide formyltransferase 1: purN.
Folate <=> Tetrahydrofolate. Tetrahydrofolate + 2 NADP+ <=> Folate + 2 NADPH + 2 H+ (R00940, EC 1.5.1.3). Catalysed by dihydrofolate reductase: dfrA.
Dihydrofolate <=> Folate. Dihydrofolate + NADP+ <=> Folate + NADPH + H+ (R02236, EC 1.5.1.3). Catalysed by dihydrofolate reductase: dfrA.
L-Methionine <=> Methanethiol. O-Acetyl-L-homoserine + Methanethiol <=> L-Methionine + Acetate (R00651, EC 2.5.1.49). Catalysed by O-acetylhomoserine (thiol)-lyase: BMD_0817.
Thiosulfate <=> Sulfite. Thiosulfate + Cyanide ion <=> Sulfite + Thiocyanate (R01931, EC 2.8.1.1). Catalysed by thiosulfate/3-mercaptopyruvate sulfurtransferase: BMD_1928.
Adenosine <=> Adenine. Adenosine + Orthophosphate <=> Adenine + alpha-D-Ribose 1-phosphate (R01561, EC 2.4.2.1). Catalysed by purine-nucleoside phosphorylase: pupG; purine-nucleoside phosphorylase: deoD; purine-nucleoside/S-methyl-5'-thioadenosine phosphorylase / adenosine deaminase: BMD_4255.
AMP <=> Adenine. AMP + Diphosphate <=> Adenine + 5-Phospho-alpha-D-ribose 1-diphosphate (R00190, EC 2.4.2.7). Catalysed by adenine phosphoribosyltransferase: apt (BMD_4618).
3',5'-Cyclic AMP <=> AMP. 3',5'-Cyclic AMP + H2O <=> AMP (R00191, EC 3.1.4.17). Catalysed by 3',5'-cyclic-nucleotide phosphodiesterase: BMD_2969, BMD_3746.
dATP <=> dADP. dATP + Pyruvate <=> dADP + Phosphoenolpyruvate (R01138, EC 2.7.1.40). Catalysed by pyruvate kinase: pyk.
dADP <=> dAMP. ATP + dAMP <=> ADP + dADP (R01547, EC 2.7.4.3). Catalysed by adenylate kinase: adk.
dAMP <=> Deoxyadenosine. dAMP + H2O <=> Deoxyadenosine + Orthophosphate (R02088, EC 3.1.3.5). Catalysed by 5'-nucleotidase: BMD_3979; 2',3'-cyclic-nucleotide 2'-phosphodiesterase / 3'-nucleotidase / 5'-nucleotidase: yfkN.
Deoxyadenosine <=> Adenine. Deoxyadenosine + Orthophosphate <=> Adenine + 2-Deoxy-D-ribose 1-phosphate (R02557, EC 2.4.2.1). Catalysed by purine-nucleoside phosphorylase: pupG; purine-nucleoside phosphorylase: deoD.
dAMP <=> Deoxyadenosine. ATP + Deoxyadenosine <=> ADP + dAMP (R02089, EC 2.7.1.76). Catalysed by deoxyadenosine/deoxycytidine kinase: dck (BMD_0019).
Dimethyl sulfone <=> Methanesulfonic acid. Dimethyl sulfone + 2 Reduced FMN + 2 Oxygen <=> Methanesulfonic acid + Formaldehyde + 2 FMN + 2 H2O (R10203, EC 1.14.14.35). Catalysed by dimethylsulfone monooxygenase: BMD_3331.
Methanesulfonic acid <=> Sulfite. Methanesulfonic acid + Reduced FMN + Oxygen <=> FMN + Sulfite + H2O + Formaldehyde (R10206, EC 1.14.14.34, 1.14.14.5). Catalysed by FMN reductase: BMD_2018, ssuE (BMD_4700); alkanesulfonate monooxygenase: BMD_0870, BMD_2912, ssuD (BMD_4699).
L-Methionine <=> Methanethiol. L-Methionine + H2O <=> Methanethiol + Ammonia + 2-Oxobutanoate (R00654, EC 4.4.1.11). Catalysed by methionine-gamma-lyase: megL (BMD_1512).
L-Methionine <=> L-Methionine S-oxide. L-Methionine + Thioredoxin disulfide + H2O <=> L-Methionine S-oxide + Thioredoxin (R02025, EC 1.8.4.14). Catalysed by L-methionine (R)-S-oxide reductase: BMD_4794.
Cob(I)yrinate a,c diamide <=> Adenosyl cobyrinate a,c diamide. Cob(I)yrinate a,c diamide + ATP <=> Adenosyl cobyrinate a,c diamide + Triphosphate (R05220, EC 2.5.1.17). Catalysed by cob(I)alamin adenosyltransferase: BMD_1957; cob(I)alamin adenosyltransferase: btuR.
1-(5'-Phosphoribosyl)-5-amino-4-imidazolecarboxamide <=> 5-Amino-4-imidazolecarboxyamide. 1-(5'-Phosphoribosyl)-5-amino-4-imidazolecarboxamide + Diphosphate <=> 5-Amino-4-imidazolecarboxyamide + 5-Phospho-alpha-D-ribose 1-diphosphate (R04378, EC 2.4.2.7). Catalysed by adenine phosphoribosyltransferase: apt.
Hypoxanthine <=> Adenine. Adenine + H2O <=> Hypoxanthine + Ammonia (R01244, EC 3.5.4.2). Catalysed by adenine deaminase: BMD_0284, ade (BMD_0370).
Hypoxanthine <=> Deoxyinosine. Deoxyinosine + Orthophosphate <=> Hypoxanthine + 2-Deoxy-D-ribose 1-phosphate (R02748, EC 2.4.2.1). Catalysed by purine-nucleoside phosphorylase: pupG; purine-nucleoside phosphorylase: deoD.
IMP <=> Hypoxanthine. IMP + Diphosphate <=> Hypoxanthine + 5-Phospho-alpha-D-ribose 1-diphosphate (R01132, EC 2.4.2.8). Catalysed by hypoxanthine phosphoribosyltransferase: hpt.
Dimethylallyl diphosphate <=> tRNA containing 6-isopentenyladenosine. Dimethylallyl diphosphate + tRNA adenine <=> Diphosphate + tRNA containing 6-isopentenyladenosine (R01122, EC 2.5.1.75). Catalysed by tRNA dimethylallyltransferase: miaA (BMD_4093).
3-Methyl-2-oxobutanoic acid <=> L-Valine. L-Valine + Pyruvate <=> 3-Methyl-2-oxobutanoic acid + L-Alanine (R01215, EC 2.6.1.66). Catalysed by valine--pyruvate aminotransferase: BMD_2353.
3-Methyl-2-oxobutanoic acid <=> L-Valine. L-Valine + H2O + NAD+ <=> 3-Methyl-2-oxobutanoic acid + Ammonia + NADH + H+ (R01434, EC 1.4.1.9). Catalysed by leucine dehydrogenase: bcd (BMD_4428).
3-Methyl-2-oxobutanoic acid <=> [Dihydrolipoyllysine-residue (2-methylpropanoyl)transferase] S-(2-methylpropanoyl)dihydrolipoyllysine. 3-Methyl-2-oxobutanoic acid + Enzyme N6-(lipoyl)lysine <=> [Dihydrolipoyllysine-residue (2-methylpropanoyl)transferase] S-(2-methylpropanoyl)dihydrolipoyllysine + CO2 (R01701, EC 1.2.4.4). Catalysed by 2-oxoisovalerate dehydrogenase E1 component subunit alpha: bkdAA; 2-oxoisovalerate dehydrogenase E1 component subunit beta: bkdAB.
2-Oxobutanoate <=> 2-(alpha-Hydroxypropyl)thiamine diphosphate. 2-Oxobutanoate + Thiamin diphosphate <=> 2-(alpha-Hydroxypropyl)thiamine diphosphate + CO2 (R10996, EC 1.2.4.4). Catalysed by 2-oxoisovalerate dehydrogenase E1 component subunit alpha: bkdAA; 2-oxoisovalerate dehydrogenase E1 component subunit beta: bkdAB.
2-(alpha-Hydroxypropyl)thiamine diphosphate <=> Enzyme N6-(S-propyldihydrolipoyl)lysine. 2-(alpha-Hydroxypropyl)thiamine diphosphate + Enzyme N6-(lipoyl)lysine <=> Enzyme N6-(S-propyldihydrolipoyl)lysine + Thiamin diphosphate (R10997, EC 1.2.4.4). Catalysed by 2-oxoisovalerate dehydrogenase E1 component subunit alpha: bkdAA; 2-oxoisovalerate dehydrogenase E1 component subunit beta: bkdAB.
(S)-3-Methyl-2-oxopentanoic acid <=> L-Isoleucine. L-Isoleucine + NAD+ + H2O <=> (S)-3-Methyl-2-oxopentanoic acid + Ammonia + NADH + H+ (R02196, EC 1.4.1.9). Catalysed by leucine dehydrogenase: bcd.
(S)-3-Methyl-2-oxopentanoic acid <=> [Dihydrolipoyllysine-residue (2-methylpropanoyl)transferase] S-(2-methylbutanoyl)dihydrolipoyllysine. (S)-3-Methyl-2-oxopentanoic acid + Enzyme N6-(lipoyl)lysine <=> [Dihydrolipoyllysine-residue (2-methylpropanoyl)transferase] S-(2-methylbutanoyl)dihydrolipoyllysine + CO2 (R04225, EC 1.2.4.4). Catalysed by 2-oxoisovalerate dehydrogenase E1 component subunit alpha: bkdAA; 2-oxoisovalerate dehydrogenase E1 component subunit beta: bkdAB.
(S)-2-Methylbutanoyl-CoA <=> [Dihydrolipoyllysine-residue (2-methylpropanoyl)transferase] S-(2-methylbutanoyl)dihydrolipoyllysine. (S)-2-Methylbutanoyl-CoA + Enzyme N6-(dihydrolipoyl)lysine <=> CoA + [Dihydrolipoyllysine-residue (2-methylpropanoyl)transferase] S-(2-methylbutanoyl)dihydrolipoyllysine (R03174, EC 2.3.1.168). Catalysed by 2-oxoisovalerate dehydrogenase E2 component (dihydrolipoyl transacylase): bkdB.
alpha-D-Glucose <=> D-Fructose (R00878, EC 5.3.1.5). Catalysed by xylose isomerase: xylA (BMD_1858).
D-Fructose <=> D-Fructose 6-phosphate. ATP + D-Fructose <=> ADP + D-Fructose 6-phosphate (R00760, EC 2.7.1.4). Catalysed by fructokinase: BMD_1144, BMD_2041, BMD_3586.
D-Fructose 1-phosphate <=> Glycerone phosphate. D-Fructose 1-phosphate <=> Glycerone phosphate + D-Glyceraldehyde (R02568, EC 4.1.2.13). Catalysed by fructose-bisphosphate aldolase, class II: fba.
D-Fructose 1-phosphate <=> D-Fructose 1,6-bisphosphate. ATP + D-Fructose 1-phosphate <=> ADP + D-Fructose 1,6-bisphosphate (R13203, EC 2.7.1.56). Catalysed by 1-phosphofructokinase: pfkB (BMD_2087).
D-Fructose <=> D-Fructose 1-phosphate. Protein N(pi)-phospho-L-histidine + D-Fructose <=> Protein histidine + D-Fructose 1-phosphate (R03232, EC 2.7.1.202). Catalysed by fructose PTS system EIIBC or EIIC component: fruA (BMD_2088).
alpha-D-Glucose <=> beta-D-Glucose (R01602, EC 5.1.3.3). Catalysed by aldose 1-epimerase: mro.
beta-D-Glucose <=> beta-D-Glucose 6-phosphate. ATP + beta-D-Glucose <=> ADP + beta-D-Glucose 6-phosphate (R01600, EC 2.7.1.2). Catalysed by glucokinase: glk.
alpha-D-Glucose <=> Dextrin. Dextrin + H2O <=> D-Glucose + Dextrin (R01791, EC 3.2.1.10). Catalysed by oligo-1,6-glucosidase: BMD_1797.
alpha-D-Glucose 6-phosphate <=> alpha-D-Glucose. Protein N(pi)-phospho-L-histidine + D-Glucose <=> Protein histidine + alpha-D-Glucose 6-phosphate (R02738, EC 2.7.1.199). Catalysed by sugar PTS system EIIA component: ptbA (BMD_4004); glucose PTS system EIICBA or EIICB component: ptsG (BMD_1282).
CTP <=> CMP. CTP + H2O <=> CMP + Diphosphate (R00515, EC 3.6.1.-). Catalysed by nucleoside triphosphate pyrophosphatase: maf (BMD_4657).
CMP <=> Cytidine. CMP + H2O <=> Cytidine + Orthophosphate (R00511, EC 3.1.3.5). Catalysed by 5'-nucleotidase: BMD_3979; 2',3'-cyclic-nucleotide 2'-phosphodiesterase / 3'-nucleotidase / 5'-nucleotidase: yfkN.
Cytidine <=> Uridine. Cytidine + H2O <=> Uridine + Ammonia (R01878, EC 3.5.4.5). Catalysed by cytidine deaminase: cdd (BMD_2813), cdd (BMD_4535).
Uracil <=> Cytosine. Cytosine + H2O <=> Uracil + Ammonia (R00974, EC 3.5.4.1). Catalysed by cytosine/creatinine deaminase: BMD_0986.
Cytidine <=> Cytosine. Cytidine + Orthophosphate <=> Cytosine + alpha-D-Ribose 1-phosphate (R02296, EC 2.4.2.2). Catalysed by pyrimidine-nucleoside phosphorylase: BMD_2815.
CMP <=> Cytidine. ATP + Cytidine <=> ADP + CMP (R00513, EC 2.7.1.48). Catalysed by uridine kinase: udk (BMD_4589).
CMP <=> Cytidine. UTP + Cytidine <=> UDP + CMP (R00516). Catalysed by uridine kinase: udk.
CMP <=> Cytidine. GTP + Cytidine <=> GDP + CMP (R00517, EC 2.7.1.48). Catalysed by uridine kinase: udk.
CMP <=> Cytidine. dATP + Cytidine <=> dADP + CMP (R01548). Catalysed by uridine kinase: udk.
CMP <=> Cytidine. dGTP + Cytidine <=> dGDP + CMP (R02091). Catalysed by uridine kinase: udk.
CMP <=> Cytidine. dCTP + Cytidine <=> dCDP + CMP (R02371). Catalysed by uridine kinase: udk.
CMP <=> Cytidine. dUTP + Cytidine <=> dUDP + CMP (R02372). Catalysed by uridine kinase: udk.
CDP <=> CMP. ATP + CMP <=> ADP + CDP (R00512, EC 2.7.4.25). Catalysed by CMP/dCMP kinase: cmk (BMD_4332).
dUDP <=> dUMP. ATP + dUMP <=> ADP + dUDP (R02098, EC 2.7.4.9). Catalysed by dTMP kinase: tmk.
dUMP <=> dCMP. dCMP + H2O <=> dUMP + Ammonia (R01663, EC 3.5.4.12). Catalysed by dCMP deaminase: comEB (BMD_4562).
L-Lysine <=> (3S)-3,6-Diaminohexanoate (R00461, EC 5.4.3.2). Catalysed by lysine 2,3-aminomutase: kamA (BMD_2339), BMD_4025.
D-Lysine <=> 6-Amino-2-oxohexanoate. D-Lysine + 2-Oxo acid <=> 6-Amino-2-oxohexanoate + D-Amino acid (R02851, EC 2.6.1.21). Catalysed by D-alanine transaminase: dat.
D-Serine <=> Pyruvate. D-Serine <=> Pyruvate + Ammonia (R00221, EC 4.3.1.18). Catalysed by D-serine dehydratase: dsdA (BMD_2040).
L-Serine <=> Dehydroalanine. L-Serine <=> Dehydroalanine + H2O (R00590, EC 4.3.1.17). Catalysed by L-serine dehydratase: sdaAA, sdaAB.
L-Serine <=> 5,10-Methylenetetrahydromethanopterin. L-Serine + 5,6,7,8-Tetrahydromethanopterin <=> 5,10-Methylenetetrahydromethanopterin + Glycine + H2O (R09099, EC 2.1.2.1). Catalysed by glycine hydroxymethyltransferase: glyA.
D-Glycerate <=> 2-Hydroxy-3-oxopropanoate. D-Glycerate + NAD+ <=> 2-Hydroxy-3-oxopropanoate + NADH + H+ (R01745, EC 1.1.1.60). Catalysed by 2-hydroxy-3-oxopropionate reductase: BMD_1134.
D-Glycerate <=> 2-Hydroxy-3-oxopropanoate. D-Glycerate + NADP+ <=> 2-Hydroxy-3-oxopropanoate + NADPH + H+ (R01747, EC 1.1.1.60). Catalysed by 2-hydroxy-3-oxopropionate reductase: BMD_1134.
Uroporphyrinogen I <=> Coproporphyrinogen I. Uroporphyrinogen I <=> Coproporphyrinogen I + 4 CO2 (R04972, EC 4.1.1.37). Catalysed by uroporphyrinogen decarboxylase: hemE.
Heme <=> Heme O. Heme + H2O + trans,trans-Farnesyl diphosphate <=> Heme O + Diphosphate (R07411, EC 2.5.1.141). Catalysed by heme o synthase: ctaB (BMD_1352), cyoE (BMD_2042).
Heme O <=> Heme A. Heme O + H2O + 2 Acceptor <=> Heme A + 2 Reduced acceptor (R07412, EC 1.17.99.9). Catalysed by heme a synthase: ctaA (BMD_1351), BMD_1867.
L-Proline <=> Hydroxyproline. L-Proline + 2-Oxoglutarate + Oxygen <=> Hydroxyproline + Succinate + CO2 (R01252, EC 1.14.11.2). Catalysed by prolyl 4-hydroxylase: BMD_2875.
Hydroxyproline <=> L-1-Pyrroline-3-hydroxy-5-carboxylate. Hydroxyproline + NAD+ <=> L-1-Pyrroline-3-hydroxy-5-carboxylate + NADH + H+ (R03291, EC 1.5.1.2). Catalysed by pyrroline-5-carboxylate reductase: proI, proH.
Hydroxyproline <=> L-1-Pyrroline-3-hydroxy-5-carboxylate. Hydroxyproline + NADP+ <=> L-1-Pyrroline-3-hydroxy-5-carboxylate + NADPH + H+ (R03293, EC 1.5.1.2). Catalysed by pyrroline-5-carboxylate reductase: proI, proH.
alpha-D-Ribose 1-phosphate <=> D-Ribose 5-phosphate (R01057, EC 5.4.2.2, 5.4.2.7). Catalysed by phosphoglucomutase: pgcA, BMD_1106; phosphopentomutase: drm (BMD_4382).
UMP <=> UTP. UTP + H2O <=> UMP + Diphosphate (R00662, EC 3.6.1.-). Catalysed by nucleoside triphosphate pyrophosphatase: maf.
UMP <=> Uridine. UMP + H2O <=> Uridine + Orthophosphate (R00963, EC 3.1.3.5). Catalysed by 5'-nucleotidase: BMD_3979; 2',3'-cyclic-nucleotide 2'-phosphodiesterase / 3'-nucleotidase / 5'-nucleotidase: yfkN.
UMP <=> Uracil. UMP + Diphosphate <=> Uracil + 5-Phospho-alpha-D-ribose 1-diphosphate (R00966, EC 2.4.2.9). Catalysed by uracil phosphoribosyltransferase: upp (BMD_5145); pyrimidine operon attenuation protein / uracil phosphoribosyltransferase: pyrR (BMD_4245).
UMP <=> Uridine. UTP + Uridine <=> UDP + UMP (R00967). Catalysed by uridine kinase: udk.
UMP <=> Uridine. GTP + Uridine <=> GDP + UMP (R00968, EC 2.7.1.48). Catalysed by uridine kinase: udk.
UMP <=> Uridine. ITP + Uridine <=> IDP + UMP (R00970). Catalysed by uridine kinase: udk.
UMP <=> Uridine. dGTP + Uridine <=> dGDP + UMP (R01880). Catalysed by uridine kinase: udk.
UMP <=> Uridine. dTTP + Uridine <=> dTDP + UMP (R02097). Catalysed by uridine kinase: udk.
UMP <=> Uridine. dCTP + Uridine <=> dCDP + UMP (R02327). Catalysed by uridine kinase: udk.
UMP <=> Uridine. dUTP + Uridine <=> dUDP + UMP (R02332). Catalysed by uridine kinase: udk.
